A KEGG organism pathway
Organism: Vibrio cholerae O1 MJ-1236 (Prokaryotes > Bacteria > other Gammaproteobacteria > Vibrio)
The steps and any description are KEGG's general ones. This genome's genes are matched to them by orthology.

## Reaction sequence 1 (genes listed for only part of it)
Step 1: Sulfur-carrier protein => Adenylyl-[sulfur-carrier protein]. Sulfur-carrier protein + ATP <=> Adenylyl-[sulfur-carrier protein] + Diphosphate (R07459, EC 2.7.7.73). Catalysed by sulfur carrier protein ThiS adenylyltransferase: VCD_001531.
Step 2: Adenylyl-[sulfur-carrier protein] => Thiocarboxy-[sulfur-carrier protein]. [Enzyme]-S-sulfanylcysteine + Adenylyl-[sulfur-carrier protein] + Reduced acceptor <=> AMP + Thiocarboxy-[sulfur-carrier protein] + [Enzyme]-cysteine + Acceptor (R07461, EC 2.8.1.4). Catalysed by tRNA uracil 4-sulfurtransferase: VCD_003437.
Step 3: New starting compound: L-Tyrosine => Iminoglycine. L-Tyrosine + S-Adenosyl-L-methionine + Reduced acceptor <=> Iminoglycine + 4-Cresol + 5'-Deoxyadenosine + L-Methionine + Acceptor (R10246, EC 4.1.99.19). Catalysed by 2-iminoacetate synthase: VCD_001534.
Step 4: 1-Deoxy-D-xylulose 5-phosphate + Iminoglycine + Thiocarboxy-[sulfur-carrier protein] => 2-[(2R,5Z)-2-Carboxy-4-methylthiazol-5(2H)-ylidene]ethyl phosphate. 1-Deoxy-D-xylulose 5-phosphate + Iminoglycine + Thiocarboxy-[sulfur-carrier protein] <=> 2-[(2R,5Z)-2-Carboxy-4-methylthiazol-5(2H)-ylidene]ethyl phosphate + Sulfur-carrier protein + 2 H2O (R10247, EC 2.8.1.10). Catalysed by thiazole synthase: VCD_001533.
Step 5: 2-[(2R,5Z)-2-Carboxy-4-methylthiazol-5(2H)-ylidene]ethyl phosphate => 2-(2-Carboxy-4-methylthiazol-5-yl)ethyl phosphate. Reaction R09977. No gene is listed for this step.
Step 6: New starting compound: Aminoimidazole ribotide => 4-Amino-2-methyl-5-(phosphooxymethyl)pyrimidine. Aminoimidazole ribotide + S-Adenosyl-L-methionine <=> 4-Amino-2-methyl-5-(phosphooxymethyl)pyrimidine + 5'-Deoxyadenosine + L-Methionine + Formate + CO (R03472, EC 4.1.99.17). Catalysed by phosphomethylpyrimidine synthase: VCD_001529.
Step 7: 4-Amino-2-methyl-5-(phosphooxymethyl)pyrimidine => 4-Amino-5-hydroxymethyl-2-methylpyrimidine diphosphate. ATP + 4-Amino-2-methyl-5-(phosphooxymethyl)pyrimidine <=> ADP + 4-Amino-5-hydroxymethyl-2-methylpyrimidine diphosphate (R04509, EC 2.7.4.7). Catalysed by hydroxymethylpyrimidine/phosphomethylpyrimidine kinase: VCD_003055.
Step 8: 4-Amino-5-hydroxymethyl-2-methylpyrimidine diphosphate + 2-(2-Carboxy-4-methylthiazol-5-yl)ethyl phosphate => Thiamin monophosphate. 4-Amino-5-hydroxymethyl-2-methylpyrimidine diphosphate + 2-(2-Carboxy-4-methylthiazol-5-yl)ethyl phosphate <=> Thiamin monophosphate + Diphosphate + CO2 (R10712, EC 2.5.1.3). Catalysed by thiamine-phosphate pyrophosphorylase: VCD_001530.
Step 9: Thiamin monophosphate => Thiamin diphosphate. ATP + Thiamin monophosphate <=> ADP + Thiamin diphosphate (R00617, EC 2.7.4.16). Catalysed by thiamine-monophosphate kinase: VCD_002076.

## Reaction sequence 2 (genes listed for only part of it)
Step 1: 5-(2-Hydroxyethyl)-4-methylthiazole => 4-Methyl-5-(2-phosphooxyethyl)thiazole. Reaction R04448. No gene is listed for this step.
Step 2: New starting compound: 4-Amino-5-hydroxymethyl-2-methylpyrimidine => 4-Amino-2-methyl-5-(phosphooxymethyl)pyrimidine. ATP + 4-Amino-5-hydroxymethyl-2-methylpyrimidine <=> ADP + 4-Amino-2-methyl-5-(phosphooxymethyl)pyrimidine (R03471, EC 2.7.1.49). Catalysed by hydroxymethylpyrimidine/phosphomethylpyrimidine kinase: VCD_003055.
Step 3: 4-Amino-2-methyl-5-(phosphooxymethyl)pyrimidine => 4-Amino-5-hydroxymethyl-2-methylpyrimidine diphosphate. Reaction R04509 (VCD_003055), as in step 7 of reaction sequence 1.
Step 4: 4-Amino-5-hydroxymethyl-2-methylpyrimidine diphosphate + 4-Methyl-5-(2-phosphooxyethyl)thiazole => Thiamin monophosphate. 4-Amino-5-hydroxymethyl-2-methylpyrimidine diphosphate + 4-Methyl-5-(2-phosphooxyethyl)thiazole <=> Diphosphate + Thiamin monophosphate (R03223, EC 2.5.1.3). Catalysed by thiamine-phosphate pyrophosphorylase: VCD_001530.

## Further reactions
  Thiamin monophosphate => Thiamine. Thiamin monophosphate + H2O <=> Thiamine + Orthophosphate (R02135, EC 3.1.3.100). Catalysed by ribosome biogenesis GTPase / thiamine phosphate phosphatase: VCD_001283.
  Thiamin diphosphate => Thiamin monophosphate. Thiamin diphosphate + H2O <=> Thiamin monophosphate + Orthophosphate (R00615, EC 3.6.1.-). Catalysed by ribosome biogenesis GTPase / thiamine phosphate phosphatase: VCD_001283.
  Thiamin diphosphate => Thiamin triphosphate. Thiamin diphosphate + ADP <=> Thiamin triphosphate + AMP (R11319, EC 2.7.4.3). Catalysed by adenylate kinase: VCD_003352.
  D-Glyceraldehyde 3-phosphate + Pyruvate => 1-Deoxy-D-xylulose 5-phosphate. Pyruvate + D-Glyceraldehyde 3-phosphate <=> 1-Deoxy-D-xylulose 5-phosphate + CO2 (R05636, EC 2.2.1.7). Catalysed by 1-deoxy-D-xylulose-5-phosphate synthase: VCD_003443.
  [Enzyme]-cysteine + L-Cysteine => [Enzyme]-S-sulfanylcysteine. [Enzyme]-cysteine + L-Cysteine <=> [Enzyme]-S-sulfanylcysteine + L-Alanine (R07460, EC 2.8.1.7). Catalysed by cysteine desulfurase: VCD_003578.

The pathway described above: Thiamine metabolism - Vibrio cholerae O1 MJ-1236
KEGG pathway vcj00730
Class: Metabolism > Metabolism of cofactors and vitamins

## Modules complete in this genome
  Thiamine biosynthesis, prokaryotes, AIR (+ DXP/tyrosine) => TMP/TPP (M00127)
